One subsystem of AGORA2 Acinetobacter baumannii OIFC189, a genome-scale metabolic model of Acinetobacter baumannii OIFC189, version 2.01: 3 reactions and 2 genes.

1. Dimethylallyltranstransferase, EC 2.5.1.1
   Dimethylallyl diphosphate + Isopentenyl diphosphate → Geranyl diphosphate + Diphosphate  (cytosol)
   Genes: unknown genes and ACIN5189_RS11765

2. Geranyltranstransferase, EC 2.5.1.10
   Geranyl diphosphate + Isopentenyl diphosphate → Farnesyl diphosphate + Diphosphate  (cytosol)
   Genes: unknown genes and ACIN5189_RS11765

3. Farnesyltranstransferase (Trans, Trans, Cis-Geranylgeranyl Diphosphate-Generating), EC 2.5.1.-
   Farnesyl diphosphate + Isopentenyl diphosphate → Diphosphate + trans,trans,cis-Geranylgeranyl diphosphate  (cytosol)
   Genes: ACIN5189_RS10285

Subsystem: Cholesterol metabolism